SRR9220394.asm1 (Gibbons-Lab/2021_microbiome_course_data): Citric Acid Cycle
Organism: an organism or community that the file does not name
9 reactions and 9 genes.
The model file names no subsystems; reactions are grouped by the subsystem or pathway that their identifiers have in BiGG, VMH, KEGG or MetaCyc, so a group may be only a fragment of its pathway.

1. Aconitate hydratase (ACONT), EC 4.2.1.3
   Citrate <-> Isocitrate  (cytosol)
   Rhea 10336, 10337; KEGG R01324; MetaNetX MNXR95384

2. 2-Oxogluterate dehydrogenase (AKGDH), EC 1.2.1.52, 1.2.4.2, 1.8.1.4, 2.3.1.61
   2-Oxoglutarate + Coenzyme A + Nicotinamide adenine dinucleotide -> CO2 + Nicotinamide adenine dinucleotide - reduced + Succinyl-CoA  (cytosol)
   Genes: k141_1216_53 or k141_1216_54 or (k141_1216_53 and k141_1216_54) or (k141_1216_53 and k141_175_16)
   Rhea 27786, 27787; KEGG R08549; MetaNetX MNXR95655

3. Citrate lyase (CITL), EC 4.1.3.6
   Citrate -> Acetate + Oxaloacetate  (cytosol)
   Genes: (k141_209_28 and k141_209_29) or (k141_209_28 and k141_209_29 and k141_209_30)
   Rhea 10760, 10761; KEGG R00362; MetaNetX MNXR96731

4. Malate dehydrogenase (MDH), EC 1.1.1.299, 1.1.1.37
   L-Malate + Nicotinamide adenine dinucleotide <-> H+ + Nicotinamide adenine dinucleotide - reduced + Oxaloacetate  (cytosol)
   Genes: k141_1115_24
   Rhea 21432, 21433; KEGG R00342; MetaNetX MNXR101439

5. FRD, EC 1.3.5.1
   Flavin adenine dinucleotide reduced + Fumarate -> Flavin adenine dinucleotide oxidized + Succinate  (cytosol)
   Genes: k141_631_16
   Rhea 30343, 30344; KEGG R00408; MetaNetX MNXR99636

6. Fumarate reductase (FRD2)
   Fumarate + Menaquinol 8 -> Menaquinone 8 + Succinate  (cytosol)
   Genes: k141_631_16
   Rhea 29215, 29216; MetaNetX MNXR99637

7. Fumarate reductase (FRD3), EC 1.3.99.1
   2-Demethylmenaquinol 8 + Fumarate -> 2-Demethylmenaquinone 8 + Succinate  (cytosol)
   Genes: k141_631_16
   MetaNetX MNXR99639

8. 2 oxoglutarate decarboxylase (OXGDC), EC 4.1.1.71
   2-Oxoglutarate + H+ -> CO2 + Succinic semialdehyde  (cytosol)
   Genes: k141_1113_9
   Rhea 10524, 10525; KEGG R00272; MetaNetX MNXR102243

9. Succinate dehydrogenase (SUCD1), EC 1.3.5.1
   Flavin adenine dinucleotide reduced + Fumarate -> Flavin adenine dinucleotide oxidized + Succinate  (cytosol)
   Genes: k141_631_16
   Rhea 30343, 30344; KEGG R00408; MetaNetX MNXR99636

Genes: k141_1216_53, k141_1216_54, k141_175_16, k141_209_28, k141_209_29, k141_209_30, k141_631_16, k141_1115_24, k141_1113_9